Path2Models BMID000000140439: D-Glutamine and D-glutamate metabolism
Organism: Weeksella virosa (strain ATCC 43766 / DSM 16922 / JCM 21250 / NBRC 16016 / NCTC 11634 / CL345/78)
7 reactions and 14 genes.
The model assigns no subsystems; reactions are grouped by the KEGG pathway of their KEGG reaction, so a group may be only a fragment of its pathway. Arrows are two-way because the pipeline did not curate directions.

reaction | equation | compartment | EC | gene rule | PMID
MNXR32746_i: L-Glutamine amidohydrolase | H2O + L-glutamine zwitterion ⇌ NH4(+) + L-glutamate | intracellular | 1.4.1.13, 1.4.7.1, 3.5.1.2, 3.5.1.38, 4.3.3.6, 6.3.5.4, 6.3.5.5 | Weevi_2101 or Weevi_1214 or MetaCyc_GHXX_303_MONOMER or MetaCyc_GHXX_1760_MONOMER or MetaCyc_GHXX_2176_MONOMER | -
MNXR31606_i: glutamate racemase | L-glutamate ⇌ D-glutamate | intracellular | 5.1.1.3 | Weevi_2066 or MetaCyc_GHXX_2141_MONOMER | -
MNXR5205_i: UDP-N-acetylmuramoyl-L-alanine:D-glutamate ligase(ADP-forming) | H(+) + ADP + phosphate + UDP-N-acetylmuramoyl-L-alanyl-D-glutamate(4-) ⇌ UDP-N-acetylmuramoyl-L-alaninate(3-) + ATP + D-glutamate | intracellular | 6.3.2.9 | Weevi_0686 or MetaCyc_GHXX_705_MONOMER | -
MNXR6613_i: D-Glutamine amidohydrolase | NH4(+) + D-glutamate ⇌ D-glutamine + H2O | intracellular | 3.5.1.2, 3.5.1.35, 3.5.1.38 | Weevi_2101 | -
MNXR55986_i: UDP-N-acetylmuramate:L-alanine ligase (ADP-forming) | H(+) + UDP-N-acetylmuramoyl-L-alaninate(3-) + ADP + phosphate ⇌ ATP + L-alanine zwitterion + UDP-N-acetyl-alpha-D-muramate | intracellular | 6.3.2.8 | Weevi_0683 or MetaCyc_GHXX_702_MONOMER or MetaCyc_GHXX_1672_MONOMER | -
MNXR32818_i: L-glutamate:NAD+ oxidoreductase (deaminating) | H2O + NAD(+) + L-glutamate ⇌ H(+) + NADH(2-) + NH4(+) + 2-oxoglutarate | intracellular | 1.4.1.2, 1.4.1.3, 1.4.1.4 | Weevi_1216 or Weevi_1692 | -
MNXR33333_i: L-Glutamate:NADP+ oxidoreductase (deaminating) | H2O + NADP(+) + L-glutamate ⇌ H(+) + NH4(+) + 2-oxoglutarate + NADPH | intracellular | 1.4.1.13, 1.4.1.2, 1.4.1.3, 1.4.1.4 | Weevi_1216 or Weevi_1692 or MetaCyc_GHXX_1760_MONOMER | -